One subsystem of AGORA2 Enterococcus faecalis YI6 1, a genome-scale metabolic model of Enterococcus faecalis YI6 1, version 2.01: 14 reactions and 7 genes.

1. (S)-2-methylbutanoyl-CoA:enzyme N6-(dihydrolipoyl)lysine S-(2-methylbutanoyl)transferase, EC 2.3.1.168
   2-methylbutanoyl-CoA(4-) + dihydrolipoamide <-> S-(2-Methylbutanoyl)-dihydrolipoamide + Coenzyme A  (cytosol)
   Genes: UMS_RS11340
   MetaNetX MNXR80058

2. 3-methylbutanoyl-CoA:enzyme N6-(dihydrolipoyl)lysine, EC 2.3.1.168
   dihydrolipoamide + Isovaleryl-CoA <-> S-(2-Methylbutanoyl)-dihydrolipoamide + Coenzyme A  (cytosol)
   Genes: UMS_RS11340
   MetaNetX MNXR80105

3. LPAMMBT2, EC 1.2.4.4
   2-Methyl-1-hydroxybutyl-TPP + lipoamide <-> S-(2-Methylbutanoyl)-dihydrolipoamide + Thiamine diphosphate  (cytosol)
   Genes: UMS_RS11350 and UMS_RS11345
   MetaNetX MNXR80309

4. Branched-chain alpha-keto acid dehydrogenase, E1 component, beta subunit (EC 1.2.4.4)
   3-methyl-2-oxobutanoate + proton + Thiamine diphosphate -> 2-Methyl-1-hydroxypropyl-TPP + Carbon dioxide  (cytosol)
   Genes: UMS_RS11350 and UMS_RS11345
   MetaNetX MNXR75110

5. LPAMMPT, EC 1.2.4.4
   2-Methyl-1-hydroxypropyl-TPP + lipoamide <-> S-(2-Methylpropanoyl)-dihydrolipoamide + Thiamine diphosphate  (cytosol)
   Genes: UMS_RS11350 and UMS_RS11345
   MetaNetX MNXR80306

6. 2-methylpropanoyl-coa[c]:enzyme N6-(dihydrolipoyl)lysine, EC 2.3.1.168
   dihydrolipoamide + isobutyryl-CoA(4-) <-> S-(2-Methylpropanoyl)-dihydrolipoamide + Coenzyme A  (cytosol)
   Genes: UMS_RS11340
   MetaNetX MNXR79575

7. 3 methyl 2 oxopentanoate decarboxylase, EC 1.2.4.4
   3-methyl-2-oxopentanoate + proton + Thiamine diphosphate -> 2-Methyl-1-hydroxybutyl-TPP + Carbon dioxide  (cytosol)
   Genes: UMS_RS11345 and UMS_RS11350
   MetaNetX MNXR80308

8. 4-methyl-2-oxopentanoate decarboxylase, EC 1.2.4.4
   4-methyl-2-oxopentanoate + proton + Thiamine diphosphate -> 3-Methyl-1-hydroxybutyl-TPP + Carbon dioxide  (cytosol)
   Genes: UMS_RS11345 and UMS_RS11350
   MetaNetX MNXR75112

9. LPAMMBT, EC 1.2.4.4
   3-Methyl-1-hydroxybutyl-TPP + lipoamide <-> S-(3-Methylbutanoyl)-dihydrolipoamide + Thiamine diphosphate  (cytosol)
   Genes: UMS_RS11345 and UMS_RS11350
   MetaNetX MNXR80307

10. pyruvatethiamin diphosphate acetaldehydetransferase, EC 2.2.1.6
   proton + Pyruvate + Thiamine diphosphate -> Carbon dioxide + Hydroxy ethyl Thiamin diphosphate  (cytosol)
   Genes: UMS_RS09535 or (UMS_RS10175 and UMS_RS10180)
   MetaNetX MNXR73600

11. Lipoamide synthase, EC 1.2.4.1
   S-Acetyldihydrolipoamide + Thiamine diphosphate -> Hydroxy ethyl Thiamin diphosphate + lipoamide  (cytosol)
   Genes: UMS_RS10180 and UMS_RS10175
   MetaNetX MNXR79609

12. Isoleucine Transaminase, EC 2.6.1.42
   2-Oxoglutarate + L-isoleucine <-> 3-methyl-2-oxopentanoate + L-glutamate  (cytosol)
   Genes: 1158667.3.1672_18.peg
   Rhea 24804; KEGG R02199; MetaNetX MNXR96228

13. Leucine Transaminase, EC 2.6.1.42, 2.6.1.6, 2.6.1.67
   2-Oxoglutarate + L-leucine <-> 4-methyl-2-oxopentanoate + L-glutamate  (cytosol)
   Genes: 1158667.3.1672_18.peg
   Rhea 18324; KEGG R01090; MetaNetX MNXR96229

14. Valine Transaminase, EC 2.6.1.42, 2.6.1.6
   2-Oxoglutarate + L-valine <-> 3-methyl-2-oxobutanoate + L-glutamate  (cytosol)
   Genes: 1158667.3.1672_18.peg
   KEGG R01214; MetaNetX MNXR96230

Genes: UMS_RS11340, UMS_RS11350, UMS_RS11345, UMS_RS09535, UMS_RS10175, UMS_RS10180, 1158667.3.1672_18.peg

Subsystem: Valine, leucine, and isoleucine metabolism